glyphosate degradation III in an organism or community that the file does not name
Subsystem of Mada106 (Talon-Jost/SynCom), a genome-scale metabolic model of an organism or community that the file does not name. It holds 4 reactions and 1 gene.

1. diphosphate phosphohydrolase, EC 3.6.1.1
   H2O + PPi → 2 Phosphate + H+  (cytosol)
   Genes: gnl_DSMZ_unitig_0_quiver_consensus_2647799_2648278
   KEGG R00004; MetaNetX MNXR100808

2. Triphosphate phosphohydrolase, EC 3.6.1.1
   H2O + Triphosphate → PPi + Phosphate + H+  (cytosol)
   Genes: gnl_DSMZ_unitig_0_quiver_consensus_2647799_2648278
   KEGG R00138; MetaNetX MNXR103069

3. AMP:diphosphate phospho-D-ribosyltransferase, EC 2.4.2.8
   PRPP + Adenine → PPi + H+ + AMP  (cytosol)
   KEGG R00190; MetaNetX MNXR95482

4. GMP:diphosphate 5-phospho-alpha-D-ribosyltransferase, EC 2.4.2.8
   PRPP + Guanine → PPi + H+ + GMP  (cytosol)
   KEGG R01229; MetaNetX MNXR100409